SRR9205720.asm1 (Gibbons-Lab/2021_microbiome_course_data): Lipids
Organism: an organism or community that the file does not name
6 reactions and 8 genes.
The model file names no subsystems; reactions are grouped by the subsystem or pathway that their identifiers have in BiGG, VMH, KEGG or MetaCyc, so a group may be only a fragment of its pathway.

- Decanoyl CoA + Nicotinamide adenine dinucleotide <=> Trans-Dec-2-enoyl-CoA + H+ + Nicotinamide adenine dinucleotide - reduced in the cytosol. Acyl CoA dehydrogenase  decanoyl CoA (EC 1.3.99.3), encoded by k141_101_24. MetaNetX MNXR95312.
- Dodecanoyl CoA n C120CoA + Nicotinamide adenine dinucleotide <=> H+ + Nicotinamide adenine dinucleotide - reduced + Trans Dodec 2 enoyl CoA in the cytosol. Acyl CoA dehydrogenase  dodecanoyl CoA, encoded by k141_101_24. MetaNetX MNXR95314.
- (S)-3-Hydroxydodecanoyl-CoA <=> H2O + Trans Dodec 2 enoyl CoA in the cytosol. 3 hydroxyacyl CoA dehydratase  3 hydroxydodecanoyl CoA (EC 4.2.1.17, 4.2.1.74), encoded by k141_13_39. Rhea 31075, 31076; KEGG R04170; MetaNetX MNXR97890.
- Nicotinamide adenine dinucleotide + Palmitoyl-CoA (n-C16:0CoA) <=> H+ + Trans-Hexadec-2-enoyl-CoA + Nicotinamide adenine dinucleotide - reduced in the cytosol. Acyl-CoA dehydrogenase (hexadecanoyl-CoA), encoded by k141_101_24. Rhea 46072, 46073; MetaNetX MNXR95316.
- S 3 Hydroxybutyryl CoA <=> Crotonoyl-CoA + H2O in the cytosol. 3 hydroxyacyl CoA dehydratase  3 hydroxybutanoyl CoA (EC 4.2.1.150, 4.2.1.17, 4.2.1.55), encoded by k141_13_39. Rhea 26558, 26559; KEGG R03026; MetaNetX MNXR97883.
- Acetyl-CoA + 17 H+ + 6 Malonyl CoA + 12 Nicotinamide adenine dinucleotide phosphate - reduced => 6 CO2 + 7 Coenzyme A + 5 H2O + 12 Nicotinamide adenine dinucleotide phosphate + Tetradecanoate (n-C14:0) in the cytosol. B-ketoacyl synthetase (n-C14:0) (EC 2.3.1.41), encoded by (k141_103_147 and k141_106_148 and k141_62_10 and k141_62_434) or (k141_106_148 and k141_28_309 and k141_57_69 and k141_62_10 and k141_62_434). MetaNetX MNXR100917.

Genes: k141_101_24, k141_13_39, k141_103_147, k141_106_148, k141_62_10, k141_62_434, k141_28_309, k141_57_69